Reactions with no subsystem in an organism or community that the file does not name (part 2 of 3)
Subsystem of S85_minglc_871_04-11-2021 (andreas-wagner-uzh/community-assembly-2022), a genome-scale metabolic model of an organism or community that the file does not name. It holds 729 reactions.

reaction | equation | compartment | EC | gene rule | PMID
ijo1366_ECOLI_328_AACPS7 | ATP + ACP + ddca → PPi + AMP + ddcaACP | cytosol | - | - | -
ijo1366_ECOLI_678_FA120ACPHi | H2O + ddcaACP → H+ + ACP + ddca | cytosol | - | - | -
ijo1366_ECOLI_330_AACPS4 | ATP + ACP + Hexadecenoate (n-C16:1) → PPi + AMP + Cis-hexadec-9-enoyl-[acyl-carrier protein] (n-C16:1) | cytosol | - | - | -
ijo1366_ECOLI_836_G3PAT161 | Glycerol-3-phosphate + Cis-hexadec-9-enoyl-[acyl-carrier protein] (n-C16:1) → 1-hexadec-9-enoyl-sn-glycerol 3-phosphate + ACP | cytosol | - | - | -
ijo1366_ECOLI_56_AGPAT161 | 1-hexadec-9-enoyl-sn-glycerol 3-phosphate + Cis-hexadec-9-enoyl-[acyl-carrier protein] (n-C16:1) → ACP + 1,2-dihexadec-9-enoyl-sn-glycerol 3-phosphate | cytosol | - | - | -
ijo1366_ECOLI_336_MCOATA | Malonyl-CoA + ACP ⇌ CoA + Malonyl-acyl-carrierprotein- | cytosol | - | - | -
ijo1366_ECOLI_301_KAS15 | Acetyl-CoA + H+ + Malonyl-acyl-carrierprotein- → CoA + CO2 + actACP | cytosol | - | - | -
ijo1366_ECOLI_338_3OAR40 | NADPH + H+ + actACP ⇌ NADP + 3haACP | cytosol | - | - | -
ijo1366_ECOLI_185_3HAD40 | 3haACP → H2O + but2eACP | cytosol | - | - | -
ijo1366_ECOLI_583_EAR40x | NADH + H+ + but2eACP → NAD + Butyryl-ACP | cytosol | - | - | -
ijo1366_ECOLI_585_3OAS60 | H+ + Malonyl-acyl-carrierprotein- + Butyryl-ACP → CO2 + ACP + 3-Oxohexanoyl-[acp] | cytosol | - | - | -
ijo1366_ECOLI_329_AACPS3 | ATP + ACP + hdca → PPi + AMP + palmACP | cytosol | - | - | -
ijo1366_ECOLI_842_G3PAT160 | Glycerol-3-phosphate + palmACP → 1-hexadecanoyl-sn-glycerol 3-phosphate + ACP | cytosol | - | - | -
ijo1366_ECOLI_57_AGPAT160 | 1-hexadecanoyl-sn-glycerol 3-phosphate + palmACP → ACP + 1,2-dihexadecanoyl-sn-glycerol 3-phosphate | cytosol | - | - | -
ijo1366_ECOLI_644_DASYN160 | CTP + H+ + 1,2-dihexadecanoyl-sn-glycerol 3-phosphate → PPi + CDP-1,2-dihexadecanoylglycerol | cytosol | - | - | -
ijo1366_ECOLI_601_PSSA160 | L-Serine + CDP-1,2-dihexadecanoylglycerol → CMP + H+ + Phosphatidylserine (dihexadecanoyl, n-C16:0) | cytosol | - | - | -
ijo1366_ECOLI_928_PSD160 | H+ + Phosphatidylserine (dihexadecanoyl, n-C16:0) → CO2 + Phosphatidylethanolamine (dihexadecanoyl, n-C16:0) | cytosol | - | - | -
ijo1366_ECOLI_232_3OAR60 | NADPH + H+ + 3-Oxohexanoyl-[acp] ⇌ NADP + 3hhexACP | cytosol | - | - | -
ijo1366_ECOLI_203_3HAD60 | 3hhexACP → H2O + thex2eACP | cytosol | - | - | -
ijo1366_ECOLI_901_EAR60x | NADH + H+ + thex2eACP → NAD + Hexanoyl-ACP | cytosol | - | - | -
ijo1366_ECOLI_874_3OAS80 | H+ + Malonyl-acyl-carrierprotein- + Hexanoyl-ACP → CO2 + ACP + 3-oxooctanoyl-acp | cytosol | - | - | -
ijo1366_ECOLI_235_3OAR80 | NADPH + H+ + 3-oxooctanoyl-acp ⇌ NADP + 3hoctACP | cytosol | - | - | -
ijo1366_ECOLI_210_3HAD80 | 3hoctACP → H2O + toct2eACP | cytosol | - | - | -
ijo1366_ECOLI_903_EAR80x | NADH + H+ + toct2eACP → NAD + ocACP | cytosol | - | - | -
ijo1366_ECOLI_882_3OAS100 | H+ + Malonyl-acyl-carrierprotein- + ocACP → CO2 + ACP + 3-oxodecanoyl-acp | cytosol | - | - | -
ijo1366_ECOLI_229_3OAR100 | NADPH + H+ + 3-oxodecanoyl-acp ⇌ NADP + (R)-3-Hydroxydecanoyl-[acyl-carrier protein] | cytosol | - | - | -
ijo1366_ECOLI_198_3HAD100 | (R)-3-Hydroxydecanoyl-[acyl-carrier protein] → H2O + tdec2eACP | cytosol | - | - | -
ijo1366_ECOLI_1151_T2DECAI | tdec2eACP ⇌ Cis-dec-3-enoyl-[acyl-carrier protein] (n-C10:1) | cytosol | - | - | -
ijo1366_ECOLI_590_3OAS121 | H+ + Malonyl-acyl-carrierprotein- + Cis-dec-3-enoyl-[acyl-carrier protein] (n-C10:1) → 3-oxo-cis-dodec-5-enoyl-[acyl-carrier protein] + CO2 + ACP | cytosol | - | - | -
ijo1366_ECOLI_222_3OAR121 | 3-oxo-cis-dodec-5-enoyl-[acyl-carrier protein] + NADPH + H+ → (R)-3-hydroxy-cis-dodec-5-enoyl-[acyl-carrier protein] + NADP | cytosol | - | - | -
ijo1366_ECOLI_188_3HAD121 | (R)-3-hydroxy-cis-dodec-5-enoyl-[acyl-carrier protein] → H2O + Trans-3-cis-5-dodecenoyl-[acyl-carrier protein] | cytosol | - | - | -
ijo1366_ECOLI_909_EAR121y | NADPH + H+ + Trans-3-cis-5-dodecenoyl-[acyl-carrier protein] → NADP + Cis-dodec-5-enoyl-[acyl-carrier protein] (n-C12:1) | cytosol | - | - | -
ijo1366_ECOLI_589_3OAS141 | H+ + Malonyl-acyl-carrierprotein- + Cis-dodec-5-enoyl-[acyl-carrier protein] (n-C12:1) → 3-oxo-cis-myristol-7-eoyl-[acyl-carrier protein] + CO2 + ACP | cytosol | - | - | -
ijo1366_ECOLI_223_3OAR141 | 3-oxo-cis-myristol-7-eoyl-[acyl-carrier protein] + NADPH + H+ → (R)-3-hydroxy-cis-myristol-7-eoyl-[acyl-carrier protein] + NADP | cytosol | - | - | -
ijo1366_ECOLI_190_3HAD141 | (R)-3-hydroxy-cis-myristol-7-eoyl-[acyl-carrier protein] → H2O + Trans-3-cis-7-myristoleoyl-[acyl-carrier protein] | cytosol | - | - | -
ijo1366_ECOLI_897_EAR141x | NADH + H+ + Trans-3-cis-7-myristoleoyl-[acyl-carrier protein] → NAD + Cis-tetradec-7-enoyl-[acyl-carrier protein] (n-C14:1) | cytosol | - | - | -
ijo1366_ECOLI_62_AGPAT141 | 1-tetradec-7-enoyl-sn-glycerol 3-phosphate + Cis-tetradec-7-enoyl-[acyl-carrier protein] (n-C14:1) → ACP + 1,2-ditetradec-7-enoyl-sn-glycerol 3-phosphate | cytosol | - | - | -
ijo1366_ECOLI_884_3OAS161 | H+ + Malonyl-acyl-carrierprotein- + Cis-tetradec-7-enoyl-[acyl-carrier protein] (n-C14:1) → 3-oxo-cis-palm-9-eoyl-[acyl-carrier protein] + CO2 + ACP | cytosol | - | - | -
ijo1366_ECOLI_224_3OAR161 | 3-oxo-cis-palm-9-eoyl-[acyl-carrier protein] + NADPH + H+ → (R)-3-hydroxy-cis-palm-9-eoyl-[acyl-carrier protein] + NADP | cytosol | - | - | -
ijo1366_ECOLI_191_3HAD161 | (R)-3-hydroxy-cis-palm-9-eoyl-[acyl-carrier protein] → H2O + Trans-3-cis-9-palmitoleoyl-[acyl-carrier protein] | cytosol | - | - | -
ijo1366_ECOLI_898_EAR161x | NADH + H+ + Trans-3-cis-9-palmitoleoyl-[acyl-carrier protein] → NAD + Cis-hexadec-9-enoyl-[acyl-carrier protein] (n-C16:1) | cytosol | - | - | -
ijo1366_ECOLI_910_EAR141y | NADPH + H+ + Trans-3-cis-7-myristoleoyl-[acyl-carrier protein] → NADP + Cis-tetradec-7-enoyl-[acyl-carrier protein] (n-C14:1) | cytosol | - | - | -
ijo1366_ECOLI_900_EAR100x | NADH + H+ + tdec2eACP → NAD + Decanoyl-ACP | cytosol | - | - | -
ijo1366_ECOLI_667_3OAS120 | H+ + Malonyl-acyl-carrierprotein- + Decanoyl-ACP → CO2 + ACP + 3oddecACP | cytosol | - | - | -
ijo1366_ECOLI_228_3OAR120 | NADPH + H+ + 3oddecACP ⇌ NADP + 3hddecACP | cytosol | - | - | -
ijo1366_ECOLI_197_3HAD120 | 3hddecACP → H2O + tddec2eACP | cytosol | - | - | -
ijo1366_ECOLI_899_EAR120x | NADH + H+ + tddec2eACP → NAD + ddcaACP | cytosol | - | - | -
ijo1366_ECOLI_679_EDTXS1 | ddcaACP + kdo2lipid4 → ACP + kdo2lipid4L | cytosol | - | - | -
ijo1366_ECOLI_1062_EDTXS2 | myrsACP + kdo2lipid4L → ACP + lipa | cytosol | - | - | -
ijo1366_ECOLI_676_G3PAT120 | Glycerol-3-phosphate + ddcaACP → 1-dodecanoyl-sn-glycerol 3-phosphate + ACP | cytosol | - | - | -
ijo1366_ECOLI_677_3OAS140 | H+ + Malonyl-acyl-carrierprotein- + ddcaACP → CO2 + ACP + 3omrsACP | cytosol | - | - | -
ijo1366_ECOLI_233_3OAR140 | NADPH + H+ + 3omrsACP ⇌ NADP + 3hmrsACP | cytosol | - | - | -
ijo1366_ECOLI_205_U23GAAT | 3hmrsACP + u3hga → H+ + ACP + u23ga | cytosol | - | - | -
ijo1366_ECOLI_1029_USHD | H2O + u23ga → 2 H+ + ump + lipidX | cytosol | - | - | -
ijo1366_ECOLI_1074_LPADSS | u23ga + lipidX → udp + H+ + lipidAds | cytosol | - | - | -
ijo1366_ECOLI_537_TDSK | ATP + lipidAds → ADP + H+ + 2,3,2'3'-Tetrakis(beta-hydroxymyristoyl)-D-glucosaminyl-1,6-beta-D-glucosamine 1,4'-bisphosphate | cytosol | - | - | -
ijo1366_ECOLI_627_MOAT | ckdo + 2,3,2'3'-Tetrakis(beta-hydroxymyristoyl)-D-glucosaminyl-1,6-beta-D-glucosamine 1,4'-bisphosphate → CMP + H+ + kdolipid4 | cytosol | - | - | -
ijo1366_ECOLI_626_MOAT2 | kdolipid4 + ckdo → CMP + H+ + kdo2lipid4 | cytosol | - | - | -
ijo1366_ECOLI_916_EAR80y | NADPH + H+ + toct2eACP → NADP + ocACP | cytosol | - | - | -
ijo1366_OGMEACPS: 3-Oxo-glutaryl-[ACP] methyl ester synthase | H+ + Malonyl-acyl-carrierprotein- + Malonyl-CoA methyl ester → CoA + CO2 + 3-Oxo-glutaryl-[acyl-carrier protein] methyl ester | cytosol | - | - | -
ijo1366_OGMEACPR: 3-Oxo-glutaryl-[ACP] methyl ester reductase | NADPH + H+ + 3-Oxo-glutaryl-[acyl-carrier protein] methyl ester → NADP + 3-Hydroxyglutaryl-[acyl-carrier protein] methyl ester | cytosol | - | - | -
ijo1366_OGMEACPD: 3-Oxo-glutaryl-[ACP] methyl ester dehydratase | 3-Hydroxyglutaryl-[acyl-carrier protein] methyl ester → H2O + Enoylglutaryl-[acyl-carrier protein] methyl ester | cytosol | - | - | -
ijo1366_EGMEACPR: Enoylglutaryl-[ACP] methyl ester reductase | NADPH + H+ + Enoylglutaryl-[acyl-carrier protein] methyl ester → NADP + Glutaryl-[acyl-carrier protein] methyl ester | cytosol | - | - | -
ijo1366_OPMEACPS: 3-Oxo-pimeloyl-[ACP] methyl ester synthase | H+ + Malonyl-acyl-carrierprotein- + Glutaryl-[acyl-carrier protein] methyl ester → CO2 + ACP + 3-Oxo-pimeloyl-[acyl-carrier protein] methyl ester | cytosol | - | - | -
ijo1366_OPMEACPR: 3-Oxo-pimeloyl-[ACP] methyl ester reductase | NADPH + H+ + 3-Oxo-pimeloyl-[acyl-carrier protein] methyl ester → NADP + 3-Hydroxypimeloyl-[acyl-carrier protein] methyl ester | cytosol | - | - | -
ijo1366_OPMEACPD: 3-Oxo-pimeloyl-[ACP] methyl ester dehydratase | 3-Hydroxypimeloyl-[acyl-carrier protein] methyl ester → H2O + Enoylpimeloyl-[acyl-carrier protein] methyl ester | cytosol | - | - | -
ijo1366_EPMEACPR: Enoylpimeloyl-[ACP] methyl ester reductase | NADPH + H+ + Enoylpimeloyl-[acyl-carrier protein] methyl ester → NADP + Pimeloyl-[acyl-carrier protein] methyl ester | cytosol | - | - | -
ijo1366_PMEACPE: Pimeloyl-[ACP] methyl ester esterase | H2O + Pimeloyl-[acyl-carrier protein] methyl ester → meoh + Pimeloyl-[acyl-carrier protein] | cytosol | - | - | -
ijo1366_ECOLI_645_DASYN161 | CTP + H+ + 1,2-dihexadec-9-enoyl-sn-glycerol 3-phosphate → PPi + CDP-1,2-dihexadec-9-enoylglycerol | cytosol | - | - | -
ijo1366_ECOLI_598_PSSA161 | L-Serine + CDP-1,2-dihexadec-9-enoylglycerol → CMP + H+ + Phosphatidylserine (dihexadec-9-enoyl, n-C16:1) | cytosol | - | - | -
ijo1366_ECOLI_929_PSD161 | H+ + Phosphatidylserine (dihexadec-9-enoyl, n-C16:1) → CO2 + Phosphatidylethanolamine (dihexadec-9enoyl, n-C16:1) | cytosol | - | - | -
ijo1366_ECOLI_1030_UHGADA | H2O + u3aga → Acetate + u3hga | cytosol | - | - | -
ijo1366_ECOLI_281_AMAOTr | S-Adenosyl-L-methionine + 8aonn ⇌ dann + amob | cytosol | - | - | -
ijo1366_ECOLI_453_DBTS | ATP + CO2 + dann → ADP + Phosphate + 3 H+ + dtbt | cytosol | - | - | -
ECOLI_395_BTS4 | S-Adenosyl-L-methionine + S + dtbt → L-Methionine + H+ + btn + dad-5 | cytosol | - | - | -
ijo1366_METOX2s: Methionine oxidation 2 (spontaneous) | H2O2 + L-Methionine → H2O + L-methionine-R-sulfoxide; C15998 | cytosol | - | - | -
ijo1366_METSOXR2: L-methionine-R-sulfoxide reductase | trdrd + L-methionine-R-sulfoxide; C15998 → H2O + L-Methionine + trdox | cytosol | - | - | -
ijo1366_ECOLI_526_METAT | H2O + ATP + L-Methionine → Phosphate + PPi + S-Adenosyl-L-methionine | cytosol | - | - | -
R02572: S-Adenosyl-L-methionine:dimethyl-sulfide S-methyltransferase | S-Adenosyl-L-methionine + H+ + dms ⇌ S-Adenosyl-homocysteine + Trimethylsulfonium | cytosol | - | - | -
ijo1366_BTS5: Biotin synthase | [2Fe-2S] iron-sulfur cluster + S-Adenosyl-L-methionine + dtbt → [2Fe-1S] desulfurated iron-sulfur cluster + L-Methionine + H+ + btn + dad-5 | cytosol | - | - | -
ijo1366_ECOLI_663_5DOAN | H2O + dad-5 → 5'-deoxyribose + Adenine | cytosol | - | - | -
ijo1366_ECOLI_339_ADD | H2O + H+ + Adenine → HYXN + NH3 | cytosol | - | - | -
ijo1366_MALCOAMT: Malonyl-CoA methyltransferase | S-Adenosyl-L-methionine + Malonyl-CoA → S-Adenosyl-homocysteine + Malonyl-CoA methyl ester | cytosol | - | - | -
ijo1366_ECOLI_6_CPPPGO2 | 2 S-Adenosyl-L-methionine + cpppg3 → 2 CO2 + 2 L-Methionine + pppg9 + 2 dad-5 | cytosol | - | - | -
ijo1366_ECOLI_2_PPPGO | 1.5 O2 + pppg9 → 3 H2O + ppp9 | cytosol | - | - | -
ijo1366_ECOLI_754_FCLT | Fe2+ + ppp9 → Heme + 2 H+ | cytosol | - | - | -
ijo1366_ECOLI_38_PPPGO3 | 3 fum + pppg9 → 3 Succinate + ppp9 | cytosol | - | - | -
ijo1366_ECOLI_1130_SUCDi | Succinate + Q → fum + QH2 | cytosol | - | - | -
ijo1366_DHORDfum: Fumarate dependent DHORD | fum + dhor-S → Succinate + orot | cytosol | - | - | -
R00407: Succinyl-CoA hydrolase | H2O + Succinyl-CoA ⇌ CoA + Succinate | cytosol | - | - | -
ijo1366_ECOLI_1114_ORPT | PPi + orot5p ⇌ PRPP + orot | cytosol | - | - | -
ijo1366_ECOLI_548_ATPPRT | ATP + PRPP → PPi + prbatp | cytosol | - | - | -
ijo1366_ECOLI_1009_PRATPP | H2O + prbatp → PPi + H+ + prbamp | cytosol | - | - | -
ijo1366_ECOLI_1008_PRAMPC | H2O + prbamp → prfp | cytosol | - | - | -
ijo1366_ECOLI_1126_PRMICI | prfp ⇌ prlp | cytosol | - | - | -
ijo1366_ECOLI_819_IG3PS | L-Glutamine + prlp → L-Glutamate + H+ + eig3p + aicar | cytosol | - | - | -
ijo1366_ECOLI_823_HSTPT | L-Glutamate + imacp → 2-Oxoglutarate + hisp | cytosol | - | - | -
ijo1366_ECOLI_368_GLUSy | NADPH + 2-Oxoglutarate + L-Glutamine + H+ → NADP + 2 L-Glutamate | cytosol | - | - | -
ijo1366_ECOLI_376_TYRTA | 2-Oxoglutarate + L-Tyrosine ⇌ L-Glutamate + p-hydroxyphenylpyruvate | cytosol | - | - | -
ECOLI_151_UNK3 | 2kmb + L-Glutamate → 2-Oxoglutarate + L-Methionine | cytosol | - | - | -
ijo1366_ECOLI_367_AKGDH | NAD + CoA + 2-Oxoglutarate → NADH + CO2 + Succinyl-CoA | cytosol | - | - | -
ijo1366_ECOLI_1019_THDPS | H2O + Succinyl-CoA + thdp → CoA + sl2a6o | cytosol | - | - | -
ijo1366_ECOLI_425_AST | L-Arginine + Succinyl-CoA → CoA + H+ + N2-Succinyl-L-arginine | cytosol | - | - | -
ECOLI_1148_MMM2 | Succinyl-CoA → L-methylmalonyl-CoA | cytosol | - | - | -
ECOLI_1097_MME | L-methylmalonyl-CoA ⇌ mmcoa-S | cytosol | - | - | -
R03383: rxn02425 | H2O + L-methylmalonyl-CoA ⇌ CoA + Methylmalonate | cytosol | - | - | -
R00265: 2-Oxoglutarate:NADP+ 2-oxidoreductase (CoA-succinylating) | NADP + CoA + 2-Oxoglutarate ⇌ NADPH + CO2 + H+ + Succinyl-CoA | cytosol | - | - | -
ijo1366_ECOLI_824_OHPBAT | L-Glutamate + ohpb ⇌ 2-Oxoglutarate + 4-(Phosphonooxy)-threonine | cytosol | - | - | -
R01879: 2-Deoxyuridine,2-oxoglutarate:oxygen oxidoreductase | O2 + 2-Oxoglutarate + Deoxyuridine → CO2 + Succinate + uri | cytosol | - | - | -
ijo1366_ECOLI_866_URIK2 | GTP + uri → gdp + H+ + ump | cytosol | - | - | -
ijo1366_ECOLI_1122_PYNP2r | Phosphate + uri ⇌ ura + r1p | cytosol | - | - | -
ijo1366_ECOLI_1127_UPPRT | ura + PRPP → PPi + ump | cytosol | - | - | -
ijo1366_ECOLI_553_R1PK | ATP + r1p → ADP + H+ + r15bp | cytosol | - | - | -
ijo1366_ECOLI_725_PDX5PS | NAD + 4-(Phosphonooxy)-threonine + dxyl5p → 2 H2O + NADH + Phosphate + CO2 + H+ + pdx5p | cytosol | - | - | -
ijo1366_ECOLI_1112_PDX5POi | O2 + pdx5p → Pyridoxal phosphate + H2O2 | cytosol | - | - | -
ijo1366_ECOLI_380_ALATA_D2 | Pyridoxal phosphate + D-Alanine → Pyruvate + pyam5p | cytosol | - | - | -
ijo1366_ECOLI_1028_TRPAS2 | H2O + L-Tryptophan ⇌ Pyruvate + indole + NH3 | cytosol | - | - | -
R03050: 2-Acetolactate pyruvate-lyase (carboxylating) | Pyruvate + 2-Hydroxyethyl-ThPP → TPP + ALCTT | cytosol | - | - | -
R06862: alpha,beta-Dihydroxyethyl-TPP:formaldehyde glycolaldehydetransferase | Formaldehyde + H+ + 2-(1,2-Dihydroxyethyl)-TPP ⇌ TPP + dha | cytosol | - | - | -
R06863: D-Sedoheptulose-7-phosphate:thiamin diphosphate | TPP + s7p ⇌ H+ + ribose-5-phosphate + 2-(1,2-Dihydroxyethyl)-TPP | cytosol | - | - | -
ijo1366_ECOLI_554_PRPPS | ATP + ribose-5-phosphate ⇌ AMP + H+ + PRPP | cytosol | - | - | -
ijo1366_ECOLI_1128_XPPT | PRPP + xan → PPi + xmp | cytosol | - | - | -
ijo1366_ECOLI_498_GMPS2 | H2O + ATP + L-Glutamine + xmp → PPi + AMP + L-Glutamate + 2 H+ + GMP | cytosol | - | - | -
ijo1366_ECOLI_298_ACGS | Acetyl-CoA + L-Glutamate → CoA + H+ + acglu | cytosol | - | - | -
ijo1366_ECOLI_471_DHFS | ATP + L-Glutamate + dhpt → ADP + Phosphate + H+ + dhf | cytosol | - | - | -
ijo1366_ECOLI_501_GLU5K | ATP + L-Glutamate → ADP + glu5p | cytosol | - | - | -
ijo1366_ECOLI_827_G5SD | NADPH + H+ + glu5p → NADP + Phosphate + glu5sa | cytosol | - | - | -
ijo1366_ECOLI_828_G5SADs | glu5sa → H2O + H+ + 1pyr5c | cytosol | - | - | -
ijo1366_ECOLI_257_LEUTAi | L-Glutamate + 4mop → 2-Oxoglutarate + L-Leucine | cytosol | - | - | -
ijo1366_ECOLI_502_GLNS | ATP + L-Glutamate + NH3 → ADP + Phosphate + L-Glutamine + H+ | cytosol | - | - | -
ijo1366_ECOLI_433_ASNS1 | H2O + ATP + L-Aspartate + L-Glutamine → PPi + AMP + L-Glutamate + H+ + L-Asparagine | cytosol | - | - | -
ijo1366_ECOLI_497_CTPS2 | H2O + ATP + L-Glutamine + UTP → ADP + Phosphate + L-Glutamate + CTP + 2 H+ | cytosol | - | - | -
ECOLI_640_RNTR3c | CTP + flxr → H2O + dCTP + flxso | cytosol | - | - | -
ijo1366_ECOLI_674_NTPP3 | H2O + dCTP → PPi + H+ + dcmp | cytosol | - | - | -
ijo1366_ECOLI_468_CYTK2 | ATP + dcmp ⇌ ADP + dcdp | cytosol | - | - | -
ijo1366_FLDR2: Flavodoxin reductase (NADPH) | NADPH + 2 flxso → NADP + H+ + 2 flxr | cytosol | - | - | -
ijo1366_RNTR1c2: Ribonucleoside-triphosphate reductase (ATP) (flavodoxin) | ATP + 2 H+ + 2 flxr → H2O + dATP + 2 flxso | cytosol | - | - | -
ijo1366_RNTR2c2: Ribonucleoside-triphosphate reductase (GTP) (flavodoxin) | GTP + 2 H+ + 2 flxr → H2O + dGTP + 2 flxso | cytosol | - | - | -
ijo1366_RNTR3c2: Ribonucleoside-triphosphate reductase (CTP) (flavodoxin) | CTP + 2 H+ + 2 flxr → H2O + dCTP + 2 flxso | cytosol | - | - | -
R00572: CTP:pyruvate O2-phosphotransferase | Pyruvate + CTP ⇌ Phosphoenolpyruvate + cdp | cytosol | - | - | -
ijo1366_ECOLI_1118_PSCVT | Phosphoenolpyruvate + skm5p ⇌ Phosphate + 3psme | cytosol | - | - | -
ijo1366_ECOLI_244_CHORS | 3psme → Phosphate + chor | cytosol | - | - | -
ijo1366_ECOLI_617_CHRPL | chor → Pyruvate + 4hbz | cytosol | - | - | -
ijo1366_ECOLI_776_DXPS | Pyruvate + H+ + DL-Glyceraldehyde 3-phosphate → CO2 + dxyl5p | cytosol | - | - | -
ECOLI_462_THZPSN | ATP + L-Tyrosine + L-Cysteine + dxyl5p → 4hba + H2O + CO2 + PPi + AMP + L-Alanine + H+ + 4mpetz | cytosol | - | - | -
ijo1366_ECOLI_385_ALAR | L-Alanine ⇌ D-Alanine | cytosol | - | - | -
ijo1366_ECOLI_5_ALAALAr | ATP + 2 D-Alanine ⇌ ADP + Phosphate + H+ + alaala | cytosol | - | - | -
ijo1366_ECOLI_379_DAAD | H2O + FAD + D-Alanine → Pyruvate + NH3 + fadh2 | cytosol | - | - | -
ijo1366_ECOLI_1014_POX | H2O + Pyruvate + Q → CO2 + Acetate + QH2 | cytosol | - | - | -
ijo1366_ECOLI_445_DHDPS | Pyruvate + aspsa → 2 H2O + H+ + 23dhdp | cytosol | - | - | -
ijo1366_ECOLI_68_DHDPRy | NADPH + H+ + 23dhdp → NADP + thdp | cytosol | - | - | -
ijo1366_ECOLI_528_PPS | H2O + ATP + Pyruvate → Phosphate + AMP + Phosphoenolpyruvate + 2 H+ | cytosol | - | - | -
ijo1366_ECOLI_419_KDOPS | H2O + Phosphoenolpyruvate + ara5p → Phosphate + kdo8p | cytosol | - | - | -
ijo1366_ECOLI_950_KDOPP | H2O + kdo8p → Phosphate + KDO | cytosol | - | - | -
ijo1366_ECOLI_650_KDOCT2 | CTP + KDO → PPi + ckdo | cytosol | - | - | -
ijo1366_ECOLI_1119_UAGCVT | uacgam + Phosphoenolpyruvate → Phosphate + uaccg | cytosol | - | - | -
ijo1366_ECOLI_727_DDPA | H2O + Phosphoenolpyruvate + D-Erythrose4-phosphate → Phosphate + 2dda7p | cytosol | - | - | -
ijo1366_ECOLI_126_DHQS | 2dda7p → Phosphate + 3dhq | cytosol | - | - | -
ijo1366_ECOLI_183_DHQTi | 3dhq → H2O + 3dhsk | cytosol | - | - | -
ijo1366_ECOLI_348_PYK | ADP + Phosphoenolpyruvate + H+ → ATP + Pyruvate | cytosol | - | - | -
R03465: (3E)-4-(2-Carboxyphenyl)-2-oxobut-3-enoate | H2O + trans-2'-Carboxybenzalpyruvate ⇌ Pyruvate + o-Formylbenzoic acid | cytosol | - | - | -
R00399: 2-amino-4-ketopentanoate thiolase | Acetyl-CoA + D-Alanine ⇌ CoA + 2-Amino-4-oxopentanoate | cytosol | - | - | -
ECOLI_220_VPAMT | L-Alanine + 3mob → Pyruvate + L-Valine | cytosol | - | - | -
R02200: Valine:(S)-3-methyl-2-oxopentanoate aminotransferase | L-Valine + 3mop ⇌ 3mob + L-Isoleucine | cytosol | - | - | -
R01216: 2-Hydroxy-2-isopropylbutanedioate formaldehyde-lyase | 2dhp ⇌ Formaldehyde + 3mob | cytosol | - | - | -
R01564: N,N-Dimethylglycine:oxygen oxidoreductase (demethylating) | H2O + O2 + Dimethylglycine ⇌ H2O2 + Formaldehyde + sarcs | cytosol | - | - | -
ijo1366_ECOLI_219_IPPS | H2O + Acetyl-CoA + 3mob → CoA + H+ + 3c3hmp | cytosol | - | - | -
ijo1366_ECOLI_150_IPPMIb | H2O + 2ippm ⇌ 3c3hmp | cytosol | - | - | -
ijo1366_ECOLI_152_TMPPP | H+ + 4mpetz + 2mahmp → PPi + thmmp | cytosol | - | - | -
ijo1366_ECOLI_564_TMPK | ATP + thmmp → ADP + TPP | cytosol | - | - | -
ijo1366_ECOLI_724_DXPRIi | NADPH + H+ + dxyl5p → NADP + 2me4p | cytosol | - | - | -
ijo1366_ECOLI_156_MEPCT | CTP + H+ + 2me4p → PPi + 4c2me | cytosol | - | - | -
ijo1366_ECOLI_252_CDPMEK | ATP + 4c2me → 2-phospho-4-(cytidine 5'-diphospho)-2-C-methyl-D-erythritol + ADP + H+ | cytosol | - | - | -
ijo1366_ECOLI_171_MECDPS | 2-phospho-4-(cytidine 5'-diphospho)-2-C-methyl-D-erythritol → CMP + 2mecdp | cytosol | - | - | -
ECOLI_157_MECDPDH2 | NADH + 2mecdp → H2O + NAD + h2mb4p | cytosol | - | - | -
ijo1366_ECOLI_872_IPDPS | NADH + H+ + h2mb4p → H2O + NAD + ipdp | cytosol | - | - | -
ijo1366_ECOLI_853_GRTT | ipdp + Geranyldiphosphate → PPi + Farnesyldiphosphate | cytosol | - | - | -
ijo1366_ECOLI_767_OCTDPS | 5 ipdp + Farnesyldiphosphate → 5 PPi + octdp | cytosol | - | - | -
ijo1366_ECOLI_255_HBZOPT | 4hbz + octdp → PPi + 3ophb | cytosol | - | - | -
ijo1366_ECOLI_239_OPHBDC | H+ + 3ophb → CO2 + 2-Octaprenylphenol | cytosol | - | - | -
ECOLI_768_UDCPDPS | 8 ipdp + Farnesyldiphosphate → 8 PPi + C03543 | cytosol | - | - | -
ECOLI_1031_UDCPDP | H2O + C03543 → Phosphate + H+ + Undecaprenylphosphate | cytosol | - | - | -
ijo1366_UDCPDPS: Undecaprenyl diphosphate synthase | 8 ipdp + Farnesyldiphosphate → 8 PPi + udcpdp | cytosol | - | - | -
R07269: di-trans,poly-cis-decaprenyl-diphosphate:isopentenyl-diphosphate | ipdp + all trans Decaprenyl diphosphate ⇌ PPi + udcpdp | cytosol | - | - | -
ijo1366_ECOLI_707_DMATT | ipdp + dmpp → PPi + Geranyldiphosphate | cytosol | - | - | -
ijo1366_ECOLI_871_DMPPS | NADH + H+ + h2mb4p → H2O + NAD + dmpp | cytosol | - | - | -
ijo1366_THZPSN3: Thiazole phosphate synthesis | ATP + NADPH + H+ + dxyl5p + dhgly + IscS with bound sulfur → 2 H2O + NADP + CO2 + PPi + AMP + 4mpetz + IscS sulfur acceptor protein | cytosol | - | - | -
ijo1366_ECOLI_619_CHORM | chor → pphn | cytosol | - | - | -
ijo1366_ECOLI_924_PPNDH | H+ + pphn → H2O + CO2 + phpyr | cytosol | - | - | -
R05552: PABB | NH3 + chor ⇌ H2O + 4adcho | cytosol | - | - | -
ijo1366_ECOLI_592_RNDR3 | cdp + trdrd → H2O + trdox + dcdp | cytosol | - | - | -
ijo1366_ECOLI_451_NDPK3 | ATP + cdp ⇌ ADP + CTP | cytosol | - | - | -
ijo1366_ECOLI_259_PPNCL2 | CTP + L-Cysteine + 4-phosphopantothenate → PPi + CMP + H+ + (R)-4'-Phosphopantothenoyl-L-cysteine | cytosol | - | - | -
ijo1366_ECOLI_260_PPCDC | H+ + (R)-4'-Phosphopantothenoyl-L-cysteine → CO2 + pan4p | cytosol | - | - | -
ijo1366_ECOLI_521_PTPATi | ATP + H+ + pan4p → PPi + dpcoa | cytosol | - | - | -
ijo1366_ECOLI_474_DPCOAK | ATP + dpcoa → ADP + CoA + H+ | cytosol | - | - | -
R00767: CTP:D-fructose-6-phosphate 1-phosphotransferase | CTP + D-fructose-6-phosphate ⇌ cdp + D-fructose-1,6-bisphosphate | cytosol | - | - | -
ijo1366_ECOLI_452_CYTK1 | ATP + CMP ⇌ ADP + cdp | cytosol | - | - | -
ijo1366_ECOLI_818_GLUPRT | H2O + L-Glutamine + PRPP → PPi + L-Glutamate + 5-Phosphoribosylamine | cytosol | - | - | -
ijo1366_ECOLI_506_PRAGSr | ATP + Glycine + 5-Phosphoribosylamine ⇌ ADP + Phosphate + H+ + gar | cytosol | - | - | -
ijo1366_ECOLI_487_GART | ATP + for + gar → ADP + Phosphate + H+ + fgam | cytosol | - | - | -
ijo1366_ECOLI_484_PRFGS | H2O + ATP + L-Glutamine + fgam → ADP + Phosphate + L-Glutamate + H+ + fpram | cytosol | - | - | -
ijo1366_ECOLI_488_PRAIS | ATP + fpram → ADP + Phosphate + 2 H+ + air | cytosol | - | - | -
ijo1366_ECOLI_364_AMPMS2 | H2O + NAD + air → NADH + 2 for + 3 H+ + 4ampm | cytosol | - | - | -
ijo1366_FTHFLi: Formate-tetrahydrofolate ligase | ATP + for + Tetrahydrofolate → ADP + Phosphate + 10-Formyltetrahydrofolate | cytosol | - | - | -
ijo1366_ECOLI_962_MTHFC | H2O + methf ⇌ H+ + 10-Formyltetrahydrofolate | cytosol | - | - | -
ijo1366_ECOLI_42_AICART | 10-Formyltetrahydrofolate + aicar ⇌ Tetrahydrofolate + fprica | cytosol | - | - | -
ijo1366_ECOLI_1146_GHMT2r | L-Serine + Tetrahydrofolate ⇌ H2O + Glycine + 5-10-Methylenetetrahydrofolate | cytosol | - | - | -
R00365: glycine:NAD+ oxidoreductase (deaminating) | H2O + NAD + Glycine ⇌ NADH + NH3 + glx + H+ | cytosol | - | - | -
R00373: Glycine:oxaloacetate aminotransferase | Oxaloacetate + Glycine ⇌ glx + L-Aspartate | cytosol | - | - | -
R01957: L-Kynurenine:glyoxylote aminotransferase (cyclizing) | glx + L-Kynurenine ⇌ Glycine + 4-(2-Aminophenyl)-2,4-dioxobutanoate | cytosol | - | - | -
R08195: D-threonine acetaldehyde-lyase (glycine-forming) | D-Threonine ⇌ Glycine + Acetaldehyde | cytosol | - | - | -
ijo1366_ECOLI_505_GTHS | ATP + Glycine + glucys → ADP + Phosphate + GSH + H+ | cytosol | - | - | -
ijo1366_ECOLI_854_GRXR | 2 GSH + Glutaredoxin (oxidized) → gthox + Glutaredoxin (reduced) | cytosol | - | - | -
ijo1366_ECOLI_347_RNDR1b | ADP + Glutaredoxin (reduced) → H2O + dadp + Glutaredoxin (oxidized) | cytosol | - | - | -
ijo1366_ECOLI_859_LGTHL | GSH + mthgxl → lgt-S | cytosol | - | - | -
ijo1366_ECOLI_289_ACALD | NAD + CoA + Acetaldehyde ⇌ NADH + Acetyl-CoA + H+ | cytosol | - | - | -
ijo1366_ECOLI_296_G1PACT | Acetyl-CoA + gam1p → CoA + H+ + acgam1p | cytosol | - | - | -
ijo1366_ECOLI_314_UAGDP | UTP + H+ + acgam1p → PPi + uacgam | cytosol | - | - | -
ijo1366_ECOLI_293_ACCOAC | ATP + Acetyl-CoA + hco3 → ADP + Phosphate + H+ + Malonyl-CoA | cytosol | - | - | -
R02224: Stearoyl-CoA:malonyl-CoA C-acyltransferase (decarboxylating, | 2 NADPH + 2 H+ + Malonyl-CoA + stcoa ⇌ H2O + 2 NADP + CoA + CO2 + Icosanoyl-CoA | cytosol | - | - | -
R02223: Stearoyl-CoA:malonyl-CoA C-acyltransferase (decarboxylating, | 2 NADH + 2 H+ + Malonyl-CoA + stcoa ⇌ H2O + 2 NAD + CoA + CO2 + Icosanoyl-CoA | cytosol | - | - | -
ijo1366_ACACT4r: Acetyl-CoA C-acyltransferase (octanoyl-CoA) (r) | Acetyl-CoA + occoa ⇌ CoA + 3odcoa | cytosol | - | - | -
ijo1366_ECOLI_295_TDPADGAT | Acetyl-CoA + dtdp4addg → CoA + H+ + DTDP-4-acetamido-4,6-dideoxy-D-galactose | cytosol | - | - | -
ijo1366_ECOLI_436_ASPK | ATP + L-Aspartate ⇌ ADP + 4-Phospho-L-aspartate | cytosol | - | - | -
ijo1366_ECOLI_444_ASAD | NADP + Phosphate + aspsa ⇌ NADPH + H+ + 4-Phospho-L-aspartate | cytosol | - | - | -
ijo1366_ECOLI_440_ASP1DC | L-Aspartate + H+ → CO2 + ala-B | cytosol | - | - | -
ijo1366_ECOLI_378_PANTS | ATP + ala-B + pant-R → PPi + AMP + H+ + pnto-R | cytosol | - | - | -
ijo1366_ECOLI_545_PNTK | ATP + pnto-R → ADP + H+ + 4-phosphopantothenate | cytosol | - | - | -
ijo1366_ECOLI_441_ASPO4 | L-Aspartate + mql7 → H+ + Menaquinol + iasp | cytosol | - | - | -
ijo1366_ECOLI_688_QULNS | Glycerone-phosphate + iasp → 2 H2O + Phosphate + quln | cytosol | - | - | -
ijo1366_ECOLI_33_NNDPR | 2 H+ + PRPP + quln → CO2 + PPi + Nicotinate ribonucleotide | cytosol | - | - | -
ijo1366_ECOLI_519_NNATr | ATP + H+ + Nicotinate ribonucleotide ⇌ PPi + dnad | cytosol | - | - | -
ijo1366_ECOLI_437_ASPCT | L-Aspartate + cbp → Phosphate + H+ + cbasp | cytosol | - | - | -
ijo1366_ECOLI_694_DHORTS | H2O + dhor-S ⇌ H+ + cbasp | cytosol | - | - | -
ijo1366_ECOLI_434_ASNS2 | ATP + L-Aspartate + NH3 → PPi + AMP + H+ + L-Asparagine | cytosol | - | - | -
ijo1366_ECOLI_262_PRASCS | ATP + L-Aspartate + 5aizc → ADP + Phosphate + H+ + 25aics | cytosol | - | - | -
ijo1366_ECOLI_73_ADSL2r | 25aics ⇌ fum + aicar | cytosol | - | - | -
ijo1366_ECOLI_143_FRD3 | 2-Demethylmenaquinol 8 + fum → Succinate + 2dmmq8 | cytosol | - | - | -
ijo1366_ECOLI_139_NADH9 | NADH + H+ + 2dmmq8 → 2-Demethylmenaquinol 8 + NAD | cytosol | - | - | -
ijo1366_ECOLI_144_TMAOR2 | 2-Demethylmenaquinol 8 + H+ + tmao → H2O + tma + 2dmmq8 | cytosol | - | - | -
R02559: NADH:trimethylamine-N-oxide oxidoreductase | H2O + NAD + tma ⇌ NADH + H+ + tmao | cytosol | - | - | -
ijo1366_ECOLI_426_ARGSL | argsuc ⇌ L-Arginine + fum | cytosol | - | - | -
ijo1366_ECOLI_772_FUM | H2O + fum ⇌ L-Malate | cytosol | - | - | -
ijo1366_ECOLI_1079_MDH | NAD + L-Malate ⇌ NADH + Oxaloacetate + H+ | cytosol | - | - | -
ijo1366_ECOLI_921_OAADC | Oxaloacetate + H+ → CO2 + Pyruvate | cytosol | - | - | -
R00340: (S,S)-tartrate hydro-lyase | tartr-D ⇌ H2O + Oxaloacetate | cytosol | - | - | -
ijo1366_ECOLI_1078_ME1 | NAD + L-Malate → NADH + CO2 + Pyruvate | cytosol | - | - | -
ijo1366_ECOLI_721_TMDS | 5-10-Methylenetetrahydrofolate + dump → dtmp + dhf | cytosol | - | - | -
R01571: ATP:thymidine 5'-phosphotransferase | AMP + thymd ⇌ adn + dtmp | cytosol | - | - | -
R05696: rxn03966 | O2 + adn ⇌ H2O2 + 5'-Dehydroadenosine | cytosol | - | - | -
ijo1366_ECOLI_341_ADNK1 | ATP + adn → ADP + AMP + H+ | cytosol | - | - | -
ijo1366_ECOLI_476_DTMPK | ATP + dtmp ⇌ ADP + dTDP | cytosol | - | - | -